One subsystem of L_lactis_NZ9000 (DriesClose/Validation-PaRMMoSaHN), a genome-scale metabolic model of an organism or community that the file does not name: 5 reactions and 4 genes.

1. N-Acetyl-D-glucosamine-6-phosphate amidohydrolase, EC 3.5.1.25, 3.5.1.80
   H2O + N-Acetyl-D-glucosamine 6-phosphate => Acetate + D-Glucosamine phosphate  (cytosol)
   Genes: KDHFCO_05855
   KEGG R02059; MetaNetX MNXR95528

2. N-Acetyl-D-galactosamine 6-phosphate amidohydrolase, EC 3.5.1.25, 3.5.1.80
   H2O + N-Acetyl-D-galactosamine 6-phosphate <=> Acetate + D-Galactosamine 6-phosphate  (cytosol)
   Genes: KDHFCO_05855
   KEGG R05168; MetaNetX MNXR109369

3. rxn11877, EC 5.3.1.-
   H2O + D-Galactosamine 6-phosphate => H+ + NH3 + D-Tagatose 6-phosphate  (cytosol)
   Genes: KDHFCO_05855
   KEGG R08365; MetaNetX MNXR99931

4. ATP:D-tagatose-6-phosphate 1-phosphotransferase, EC 2.7.1.11
   ATP + D-Tagatose 6-phosphate => H+ + ADP + D-Tagatose 1,6-biphosphate  (cytosol)
   Genes: KDHFCO_05860 or KDHFCO_08145
   KEGG R03236; MetaNetX MNXR102509

5. D-tagatose 1,6-bisphosphate D-glyceraldehyde-3-phosphate-lyase (glycerone-phosphate-forming), EC 4.1.2.40
   D-Tagatose 1,6-biphosphate <=> Glycerone-phosphate + Glyceraldehyde3-phosphate  (cytosol)
   Genes: KDHFCO_11230
   KEGG R01069; MetaNetX MNXR104798

Subsystem: D-galactosamine and N-acetyl-D-galactosamine degradation